One subsystem of Path2Models BMID000000140704, a genome-scale metabolic model of Mycobacterium sp. (strain MCS): 7 reactions and 5 genes.
The model assigns no subsystems; reactions are grouped by the KEGG pathway of their KEGG reaction, so a group may be only a fragment of its pathway. Arrows are two-way because the pipeline did not curate directions.

1. R07858
   Isorenieratene <-> beta-Isorenieratene  (intracellular)
   Genes: Mmcs_5080

2. R07857
   all-trans-beta-carotene <-> beta-Isorenieratene  (intracellular)
   Genes: Mmcs_5080

3. R07541
   gamma-carotene <-> Chlorobactene  (intracellular)
   Genes: Mmcs_5080

4. Geranylgeranyl-diphosphate:geranylgeranyl-diphosphate geranylgeranyltransferase, EC 2.5.1.32, 2.5.1.99
   2 Geranylgeranyl diphosphate <-> diphosphate(3-) + (1R,2R,3R)-prephytoene diphosphate  (intracellular)
   Genes: Mmcs_5076 or MetaCyc_GHQ8_5136_MONOMER

5. prephytoene diphosphate:geranylgeranyl-diphosphate geranylgeranyltransferase, EC 2.5.1.32
   diphosphate(3-) + 15-cis-phytoene <-> (1R,2R,3R)-prephytoene diphosphate  (intracellular)
   Genes: Mmcs_5076 or MetaCyc_GHQ8_5136_MONOMER

6. prephytoene diphosphate:geranylgeranyl-diphosphate geranylgeranyltransferase, EC 2.5.1.32, 2.5.1.99
   diphosphate(3-) + all-trans-phytoene <-> (1R,2R,3R)-prephytoene diphosphate  (intracellular)
   Genes: Mmcs_5076

7. torulene:oxygen 4',5'-oxidoreductase (bond-cleaving), EC 1.13.11.59
   dioxygen + torulene <-> 3-methylbut-2-enal + 4'-apo-beta-carotenal  (intracellular)
   Genes: MetaCyc_GHQ8_3124_MONOMER or MetaCyc_GHQ8_4921_MONOMER

Genes: Mmcs_5080, Mmcs_5076, MetaCyc_GHQ8_5136_MONOMER, MetaCyc_GHQ8_3124_MONOMER, MetaCyc_GHQ8_4921_MONOMER

Subsystem: Carotenoid biosynthesis